Gut microbiome atlas model msp_0096: D-Glutamine and D-glutamate metabolism
Organism: Bacteroides sp. CAG:443 (metagenomic species pangenome msp_0096)
3 reactions.
The model file names no subsystems; reactions are grouped by the subsystem or pathway that their identifiers have in BiGG, VMH, KEGG or MetaCyc, so a group may be only a fragment of its pathway.

reaction | equation | compartment | EC | gene rule | PMID
rxn00193: L-Glutamate racemase | L-Glutamate <=> D-Glutamate | cytosol | 5.1.1.3 | - | -
rxn02008: UDP-N-acetylmuramoyl-L-alanine:D-glutamate ligase(ADP-forming) | ATP + D-Glutamate + UDP-N-acetylmuramoyl-L-alanine => ADP + Phosphate + H+ + UDP-N-acetylmuramoyl-L-alanyl-D-glutamate | cytosol | 6.3.2.9 | - | -
rxn02286: UDP-N-acetylmuramate:L-alanine ligase (ADP-forming) | ATP + L-Alanine + UDP-MurNAc => ADP + Phosphate + H+ + UDP-N-acetylmuramoyl-L-alanine | cytosol | 6.3.2.8 | - | -